Pathway: Alanine, aspartate and glutamate metabolism - Acinetobacter sp. NCu2D-2
KEGG pathway aciu00250
Organism: Acinetobacter sp. NCu2D-2 (Prokaryotes > Bacteria > other Gammaproteobacteria > Acinetobacter)
Derived from the reference map by orthology, which does not show that the pathway is active here.
Class: Metabolism > Amino acid metabolism

[Reactions]
* Succinate semialdehyde => Succinate. Succinate semialdehyde + NAD+ + H2O <=> Succinate + NADH + H+ (R00713, EC 1.2.1.16). Catalysed by succinate-semialdehyde dehydrogenase / glutarate-semialdehyde dehydrogenase: gabD (A3K93_02930).
* Succinate semialdehyde => Succinate. Succinate semialdehyde + NADP+ + H2O <=> Succinate + NADPH + H+ (R00714, EC 1.2.1.16, 1.2.1.79). Catalysed by succinate-semialdehyde dehydrogenase / glutarate-semialdehyde dehydrogenase: gabD.
* L-Glutamate <=> Ammonia + 2-Oxoglutarate. L-Glutamate + NADP+ + H2O <=> 2-Oxoglutarate + Ammonia + NADPH + H+ (R00248, EC 1.4.1.13, 1.4.1.4). Catalysed by glutamate dehydrogenase (NADP+): A3K93_03710; glutamate synthase (NADPH) large chain: A3K93_11165; glutamate synthase (NADPH) small chain: A3K93_11160.
* L-Glutamine + 2-Oxoglutarate => L-Glutamate. 2 L-Glutamate + NADP+ <=> L-Glutamine + 2-Oxoglutarate + NADPH + H+ (R00114, EC 1.4.1.13). Catalysed by glutamate synthase (NADPH) large chain: A3K93_11165; glutamate synthase (NADPH) small chain: A3K93_11160.
* L-Glutamate => L-Glutamine. ATP + L-Glutamate + Ammonia <=> ADP + Orthophosphate + L-Glutamine (R00253, EC 6.3.1.2). Catalysed by glutamine synthetase: A3K93_14405, A3K93_04110.
* L-Glutamine => Ammonia + L-Glutamate. L-Glutamine + H2O <=> L-Glutamate + Ammonia (R00256, EC 3.5.1.2, 6.3.5.5). Catalysed by glutaminase: A3K93_03255; carbamoyl-phosphate synthase large subunit: A3K93_08615; carbamoyl-phosphate synthase small subunit: A3K93_08610.
* L-Glutamine => Carbamoyl phosphate. 2 ATP + L-Glutamine + HCO3- + H2O <=> 2 ADP + Orthophosphate + L-Glutamate + Carbamoyl phosphate (R00575, EC 6.3.5.5). Catalysed by carbamoyl-phosphate synthase large subunit: A3K93_08615; carbamoyl-phosphate synthase small subunit: A3K93_08610.
* L-Glutamine => D-Glucosamine 6-phosphate. L-Glutamine + D-Fructose 6-phosphate <=> L-Glutamate + D-Glucosamine 6-phosphate (R00768, EC 2.6.1.16). Catalysed by glutamine---fructose-6-phosphate transaminase (isomerizing): A3K93_12155.
* L-Glutamine => 5-Phosphoribosylamine. 5-Phosphoribosylamine + Diphosphate + L-Glutamate <=> L-Glutamine + 5-Phospho-alpha-D-ribose 1-diphosphate + H2O (R01072, EC 2.4.2.14). Catalysed by amidophosphoribosyltransferase: A3K93_04645.
* L-Alanine <=> Pyruvate. L-Alanine + 2-Oxoglutarate <=> Pyruvate + L-Glutamate (R00258, EC 2.6.1.2). Catalysed by alanine-synthesizing transaminase: A3K93_07415.
* L-Aspartate <=> Oxaloacetate. L-Aspartate + 2-Oxoglutarate <=> Oxaloacetate + L-Glutamate (R00355, EC 2.6.1.1). Catalysed by aspartate aminotransferase: A3K93_07870.
* L-Aspartate => Oxaloacetate. L-Aspartate + H2O + Oxygen <=> Oxaloacetate + Ammonia + Hydrogen peroxide (R00357, EC 1.4.3.16). Catalysed by L-aspartate oxidase: A3K93_07940.
* L-Asparagine => L-Aspartate. L-Asparagine + H2O <=> L-Aspartate + Ammonia (R00485, EC 3.5.1.1). Catalysed by L-asparaginase: A3K93_01415.
* L-Aspartate => N6-(1,2-Dicarboxyethyl)-AMP. GTP + IMP + L-Aspartate <=> GDP + Orthophosphate + N6-(1,2-Dicarboxyethyl)-AMP (R01135, EC 6.3.4.4). Catalysed by adenylosuccinate synthase: A3K93_07530.
* N6-(1,2-Dicarboxyethyl)-AMP => Fumarate. N6-(1,2-Dicarboxyethyl)-AMP <=> Fumarate + AMP (R01083, EC 4.3.2.2). Catalysed by adenylosuccinate lyase: A3K93_04350.
* L-Aspartate => N-Carbamoyl-L-aspartate. Carbamoyl phosphate + L-Aspartate <=> Orthophosphate + N-Carbamoyl-L-aspartate (R01397, EC 2.1.3.2). Catalysed by aspartate carbamoyltransferase catalytic subunit: A3K93_04540.
* L-Aspartate => N-(L-Arginino)succinate. ATP + L-Citrulline + L-Aspartate <=> AMP + Diphosphate + N-(L-Arginino)succinate (R01954, EC 6.3.4.5). Catalysed by argininosuccinate synthase: A3K93_04015.
* N-(L-Arginino)succinate => Fumarate. N-(L-Arginino)succinate <=> Fumarate + L-Arginine (R01086, EC 4.3.2.1). Catalysed by argininosuccinate lyase: A3K93_00700.
